A KEGG organism pathway
Organism: Bacillus sp. SB49 (Prokaryotes > Bacteria > Bacilli > Bacillus)
The steps and any description are KEGG's general ones. This genome's genes are matched to them by orthology.

[Genes]
- M662_09860: hypothetical protein [K02342; EC 2.7.7.7]
- M662_11325: DNA polymerase III subunit epsilon [K02342; EC 2.7.7.7]
- M662_11590: 3'-5' exonuclease [K02342; EC 2.7.7.7]
- dnaE (M662_13220): (GenBank) DNA polymerase III subunit alpha [K02337; EC 2.7.7.7]
- M662_09375: PolC-type DNA polymerase III [K03763; EC 2.7.7.7]
- dnaX (M662_00385): (GenBank) DNA polymerase III subunit gamma/tau [K02343; EC 2.7.7.7]
- holB (M662_00450): (GenBank) DNA polymerase III subunit delta' [K02341; EC 2.7.7.7]
- holA (M662_12210): (GenBank) DNA polymerase III subunit delta [K02340; EC 2.7.7.7]
- dnaN (M662_00205): (GenBank) DNA polymerase III subunit beta [K02338; EC 2.7.7.7]
- dnaB (M662_16365): (GenBank) replicative DNA helicase [K02314; EC 5.6.2.3]
- M662_19000: replicative DNA helicase [K02314; EC 5.6.2.3]
- dnaB (M662_19370): (GenBank) replicative DNA helicase [K02314; EC 5.6.2.3]
- M662_12045: DNA primase [K02316; EC 2.7.7.101]
- ssb (M662_00065): (GenBank) single-stranded DNA-binding protein [K03111]
- M662_04405: reverse transcriptase-like protein [K03469; EC 3.1.26.4]
- M662_10075: ribonuclease HI family protein [K03469; EC 3.1.26.4]
- M662_09105: ribonuclease HII [K03470; EC 3.1.26.4]
- M662_13015: ribonuclease HIII [K03471; EC 3.1.26.4]
- polA (M662_13135): (GenBank) DNA polymerase I [K02335; EC 2.7.7.7]
- ligA (M662_03205): (GenBank) NAD-dependent DNA ligase LigA [K01972; EC 6.5.1.2]

The pathway described above: DNA replication - Bacillus sp. SB49
KEGG pathway basb03030
Class: Genetic Information Processing > Replication and repair
